# Methane metabolism - Acinetobacter baumannii AYE
KEGG pathway aby00680
Organism: Acinetobacter baumannii AYE (Prokaryotes > Bacteria > other Gammaproteobacteria > Acinetobacter)
Projected from a reference pathway through KEGG orthologs, so not all of it need apply to this organism.
Class: Metabolism > Energy metabolism

Methane is metabolized principally by methanotrophs and methanogens in the global carbon cycle. Methanotrophs consume methane as the only source of carbon, while methanogens produce methane as a metabolic byproduct. Methylotrophs, which are microorganisms that can obtain energy for growth by oxidizing one-carbon compounds, such as methanol and methane, are situated between methanotrophs and methanogens. Methanogens can obtain energy for growth by converting a limited number of substrates to methane under anaerobic conditions. Three types of methanogenic pathways are known: CO2 to methane, methanol to methane, and acetate to methane. Methanogens use 2-mercaptoethanesulfonate (CoM; coenzyme M) as the terminal methyl carrier in methanogenesis and have four enzymes for CoM biosynthesis. Coenzyme B-Coenzyme M heterodisulfide reductase (Hdr), requiring for the final reaction steps of methanogenic pathway, is divided into two types: cytoplasmic HdrABC in most methanogens and membrane-bound HdrED in Methanosarcina species. In methanotrophs and methyltrophs methane is oxidized to form formaldehyde, which is at the diverging point for further oxidation to CO2 for energy source and assimilation for biosynthesis. There are three pathways that convert formaldehyde to C2 or C3 compounds: serine pathway, ribulose monophosphate pathway, and xylulose monophosphate pathway. The first two pathways are found in prokaryotes and the third is found in yeast. As a special case of methylotrophs, various amines can be used as carbon sources in trimethylamine metabolism.

Serine biosynthesis, glycerate-3P => serine (module M00020, complete in this genome)
(1) 3-Phospho-D-glycerate => 3-Phosphonooxypyruvate. 3-Phospho-D-glycerate + NAD+ <=> 3-Phosphonooxypyruvate + NADH + H+ (R01513, EC 1.1.1.95). Catalysed by D-3-phosphoglycerate dehydrogenase / 2-oxoglutarate reductase: serA (ABAYE0332).
(2) 3-Phosphonooxypyruvate => O-Phospho-L-serine. O-Phospho-L-serine + 2-Oxoglutarate <=> 3-Phosphonooxypyruvate + L-Glutamate (R04173, EC 2.6.1.52). Catalysed by phosphoserine aminotransferase: serC (ABAYE0877).
(3) O-Phospho-L-serine => L-Serine. O-Phospho-L-serine + H2O <=> L-Serine + Orthophosphate (R00582, EC 3.1.3.3). Catalysed by phosphoserine phosphatase: serB (ABAYE0098); phosphoserine / homoserine phosphotransferase: ABAYE0710.

Formaldehyde assimilation, xylulose monophosphate pathway (module M00344, partly present)
(1) Formaldehyde => Glycerone. Reaction R01440. No gene is listed for this step.
(2) Glycerone => Glycerone phosphate. Reaction R01011. No gene is listed for this step.
(3) Glycerone phosphate <=> D-Fructose 1,6-bisphosphate. D-Fructose 1,6-bisphosphate <=> Glycerone phosphate + D-Glyceraldehyde 3-phosphate (R01068, EC 4.1.2.13). Catalysed by fructose-bisphosphate aldolase, class II: fda (ABAYE2088).
(4) D-Fructose 1,6-bisphosphate => D-Fructose 6-phosphate. D-Fructose 1,6-bisphosphate + H2O <=> D-Fructose 6-phosphate + Orthophosphate (R00762, EC 3.1.3.11). Catalysed by fructose-1,6-bisphosphatase I: fbp (ABAYE0899).

Further reactions
- Glycine => L-Serine. 5,10-Methylenetetrahydrofolate + Glycine + H2O <=> Tetrahydrofolate + L-Serine (R00945, EC 2.1.2.1). Catalysed by glycine hydroxymethyltransferase: glyA (ABAYE1171).
- 2-Phospho-D-glycerate <=> Phosphoenolpyruvate. 2-Phospho-D-glycerate <=> Phosphoenolpyruvate + H2O (R00658, EC 4.2.1.11). Catalysed by enolase 1/2/3: eno (ABAYE1669).
- Phosphoenolpyruvate => Oxaloacetate. Orthophosphate + Oxaloacetate <=> H2O + Phosphoenolpyruvate + CO2 (R00345, EC 4.1.1.31). Catalysed by phosphoenolpyruvate carboxylase: ppc (ABAYE0028).
- Oxaloacetate => (S)-Malate. (S)-Malate + NAD+ <=> Oxaloacetate + NADH + H+ (R00342, EC 1.1.1.37). Catalysed by malate dehydrogenase: mdh (ABAYE0465).
- Acetate <=> Acetyl phosphate. ATP + Acetate <=> ADP + Acetyl phosphate (R00315, EC 2.7.2.1). Catalysed by acetate kinase: ack (ABAYE3282).
- Acetyl phosphate <=> Acetyl-CoA. Acetyl-CoA + Orthophosphate <=> CoA + Acetyl phosphate (R00230, EC 2.3.1.8). Catalysed by phosphate acetyltransferase: pta (ABAYE3283).
- Acetate <=> Acetyl-CoA. ATP + Acetate + CoA <=> AMP + Diphosphate + Acetyl-CoA (R00235, EC 6.2.1.1). Catalysed by acetyl-CoA synthetase: acs (ABAYE0179), ABAYE1413, ABAYE3766.
- (2R)-3-Sulfolactate => 3-Sulfopyruvate. (2R)-3-Sulfolactate + NAD+ <=> 3-Sulfopyruvate + NADH + H+ (R07136, EC 1.1.1.37). Catalysed by malate dehydrogenase: mdh.
- L-Serine => 5,10-Methylenetetrahydromethanopterin. L-Serine + 5,6,7,8-Tetrahydromethanopterin <=> 5,10-Methylenetetrahydromethanopterin + Glycine + H2O (R09099, EC 2.1.2.1). Catalysed by glycine hydroxymethyltransferase: glyA.
- 2-Phospho-D-glycerate <=> 3-Phospho-D-glycerate (R01518, EC 5.4.2.12). Catalysed by 2,3-bisphosphoglycerate-independent phosphoglycerate mutase: gpmI (ABAYE3537).
- Pyruvate => Phosphoenolpyruvate. ATP + Pyruvate + H2O <=> AMP + Phosphoenolpyruvate + Orthophosphate (R00199, EC 2.7.9.2). Catalysed by pyruvate, water dikinase: ppsA (ABAYE1391).
- S-(Hydroxymethyl)glutathione => S-Formylglutathione. S-(Hydroxymethyl)glutathione + NAD+ <=> S-Formylglutathione + NADH + H+ (R06983, EC 1.1.1.284). Catalysed by S-(hydroxymethyl)glutathione dehydrogenase / alcohol dehydrogenase: frmA (ABAYE1861), adhC (p3ABAYE0024).
- S-Formylglutathione => Formate. S-Formylglutathione + H2O <=> Formate + Glutathione (R00527, EC 3.1.2.12). Catalysed by S-formylglutathione hydrolase: ABAYE3116, p3ABAYE0023.

Compounds on the reference map, across all species
CO2; Pyruvate; Acetyl-CoA; Acetate; Oxaloacetate; Glycine; Glyoxylate; Formate; L-Serine; Formaldehyde; Phosphoenolpyruvate; L-Tyrosine; D-Fructose 6-phosphate; Tetrahydrofolate; Glycerone phosphate; D-Glyceraldehyde 3-phosphate; Methanol; 5,10-Methylenetetrahydrofolate; (S)-Malate; Hydroxypyruvate; Glycerone; 3-Phospho-D-glycerate; D-Ribulose 5-phosphate; Methylamine; Acetyl phosphate; D-Xylulose 5-phosphate; CO; D-Glycerate; 2-Oxoadipate; D-Fructose 1,6-bisphosphate; Tyramine; Dimethylamine; Trimethylamine; Sulfoacetaldehyde; 2-Phospho-D-glycerate; Methanofuran; Coenzyme F420; Formylmethanofuran; O-Phospho-L-serine; S-Formylglutathione; N-Methyl-L-glutamate; Reduced coenzyme F420; Trimethylamine N-oxide; 5,6,7,8-Tetrahydromethanopterin; 5-Formyl-5,6,7,8-tetrahydromethanopterin; Methane; 3-Phosphonooxypyruvate; Coenzyme M; 2-(Methylthio)ethanesulfonate; 5,10-Methenyltetrahydromethanopterin; L-Malyl-CoA; 5,10-Methylenetetrahydromethanopterin; 5-Methyl-5,6,7,8-tetrahydromethanopterin; Coenzyme B; 5-Amino-6-(1-D-ribitylamino)uracil; Coenzyme M 7-mercaptoheptanoylthreonine-phosphate heterodisulfide; 3-Sulfopyruvate; D-arabino-Hex-3-ulose 6-phosphate; (2R)-O-Phospho-3-sulfolactate; (2R)-3-Sulfolactate; S-(Hydroxymethyl)glutathione; (R)-(Homo)2-citrate; 2-Oxopimelate; 2-Oxosuberate; 7-Oxoheptanoic acid; 7-Mercaptoheptanoic acid; 7-Mercaptoheptanoylthreonine; (-)-threo-Iso(homo)2-citrate; (R)-(Homo)3-citrate; (-)-threo-Iso(homo)3-citrate; 5-Methyl-H4SPT; Tetrahydrosarcinapterin; Coenzyme F420-3; Coenzyme F420-1; Coenzyme F420-0; 7,8-Didemethyl-8-hydroxy-5-deazariboflavin; (2S)-Lactyl-2-diphospho-5'-guanosine; (2S)-2-Phospholactate; cis-(Homo)2-aconitate; cis-(Homo)3-aconitate; gamma-Glutamyltyramine; (5-Formylfuran-3-yl)methyl phosphate; [5-(Aminomethyl)furan-3-yl]methyl phosphate; [5-(Aminomethyl)furan-3-yl]methyl diphosphate; (4-{4-[2-(gamma-L-Glutamylamino)ethyl]phenoxymethyl}furan-2-yl)methanamine; 5-Amino-5-(4-hydroxybenzyl)-6-(D-ribitylimino)-5,6-dihydrouracil; Dehydro coenzyme F420-0; Enolpyruvoyl-2-diphospho-5'-guanosine

Modules complete in this genome
- Serine biosynthesis, glycerate-3P => serine (M00020)

Related pathways
- Glycolysis / Gluconeogenesis; Pentose phosphate pathway; Glycine, serine and threonine metabolism; Lysine biosynthesis; Glyoxylate and dicarboxylate metabolism; Riboflavin metabolism; Folate biosynthesis; Nitrogen metabolism; Sulfur metabolism
